filtered-Reactions.tbl (DriesClose/Validation-PaRMMoSaHN): D-fructuronate degradation
Organism: an organism or community that the file does not name
7 reactions and 4 genes.

reaction | equation | compartment | EC | gene rule | PMID
rxn01775_c0: D-Mannonate:NAD+ 5-oxidoreductase | NAD + D-Mannonate <-> H+ + NADH + D-Fructuronate | cytosol | 1.1.1.57 | KDHFCO_04490 | -
rxn03885_c0: D-mannonate hydro-lyase | D-Mannonate -> H2O + 2-keto-3-deoxygluconate | cytosol | 4.2.1.8 | KDHFCO_04495 | -
rxn01123_c0: ATP:2-dehydro-3-deoxy-D-gluconate 6-phosphotransferase | ATP + 2-keto-3-deoxygluconate -> H+ + ADP + 2-Keto-3-deoxy-6-phosphogluconate | cytosol | 2.7.1.178, 2.7.1.45 | KDHFCO_04515 | -
rxn03884_c0: 2-dehydro-3-deoxy-D-gluconate-6-phosphate D-glyceraldehyde-3-phosphate-lyase | 2-Keto-3-deoxy-6-phosphogluconate <-> Pyruvate + Glyceraldehyde3-phosphate | cytosol | 4.1.2.55, 4.1.2.14 | - | -
rxn00783_c0: 2-dehydro-3-deoxy-D-galactonate-6-phosphate D-glyceraldehyde-3-phosphate-lyase (pyruvate-forming) | 2-Dehydro-3-deoxy-D-galactonate 6-phosphate <-> Pyruvate + Glyceraldehyde3-phosphate | cytosol | 4.1.2.55, 4.1.2.14 | - | -
rxn15044_c0: D-4-Hydroxy-2-oxoglutarate glyoxylate-lyase | (2R)-2-hydroxy-4-oxopentanedioate <-> Pyruvate + Glyoxalate | cytosol | 4.1.2.55, 4.1.2.14 | KDHFCO_03370 | -
rxn15220_c0: ATP:2-dehydro-3-deoxy-D-gluconate 6-phosphotransferase | ATP + 2-keto-3-deoxygluconate -> H+ + ADP + 2-Dehydro-3-deoxy-D-galactonate 6-phosphate | cytosol | 2.7.1.178, 2.7.1.45 | KDHFCO_04515 | -

Genes: KDHFCO_04515, KDHFCO_04490, KDHFCO_04495, KDHFCO_03370